One subsystem of Achromobacter xylosoxidans GCA_001276005.1 (cristalzucsd/Achromobacter_xylosoxidans), a genome-scale metabolic model of Achromobacter xylosoxidans: 13 reactions and 32 genes.
The model file names no subsystems; reactions are grouped by the subsystem or pathway that their identifiers have in BiGG, VMH, KEGG or MetaCyc, so a group may be only a fragment of its pathway.

1. Sulfate adenyltransferase, EC 2.7.7.4
   ATP + H2O + Sulfate + GTP => Phosphate + GDP + Diphosphate + Adenosine 5'-phosphosulfate  (cytoplasm)
   Genes: G_KOQ28912__46__1 and G_KOQ28913__46__1

2. Adenylyl-sulfate kinase, EC 2.7.1.25
   ATP + Adenosine 5'-phosphosulfate => H+ + ADP + 3'-Phosphoadenylyl sulfate  (cytoplasm)

3. Phosphoadenylyl-sulfate reductase (thioredoxin), EC 1.8.4.8
   3'-Phosphoadenylyl sulfate + Reduced thioredoxin => 2 H+ + Sulfite + Oxidized thioredoxin + Adenosine 3',5'-bisphosphate  (cytoplasm)
   Genes: (G_KOQ28911__46__1 and G_KOQ23856__46__1) or G_KOQ26344__46__1

4. 3',5'-bisphosphate nucleotidase, EC 3.1.3.7, 3.1.3.97
   Adenosine 3',5'-bisphosphate + H2O => Phosphate + AMP  (cytoplasm)

5. Sulfite reductase (NADPH2), EC 1.8.1.2
   5 H+ + Sulfite + 3 NADPH => Hydrogen sulfide + 3 NADP+ + 3 H2O  (cytoplasm)
   Genes: G_KOQ21984__46__1

6. Cysteine synthase, EC 2.5.1.47, 2.5.1.65
   Hydrogen sulfide + O-Acetyl-L-serine => Acetate + H+ + L-Cysteine  (cytoplasm)
   Genes: G_KOQ18705__46__1

7. Cysteine Desulfhydrase, EC 4.4.1.28, 4.4.1.8, 4.4.1.1
   L-Cysteine + H2O => Ammonium + Hydrogen sulfide + Pyruvate  (cytoplasm)
   Genes: G_KOQ22470__46__1 or G_KOQ28098__46__1 or G_KOQ27442__46__1 or G_KOQ28836__46__1

8. Cysteine transaminase, EC 2.6.1.3, 2.6.1.1
   2-Oxoglutarate + L-Cysteine => L-Glutamate + Mercaptopyruvate  (cytoplasm)
   Genes: G_KOQ18983__46__1 or G_KOQ17985__46__1 or G_KOQ18081__46__1 or G_KOQ28179__46__1 or G_KOQ28093__46__1 or G_KOQ28093__46__1 or G_KOQ21167__46__1 or G_KOQ19408__46__1 or G_KOQ23149__46__1 or G_KOQ20160__46__1 or G_KOQ24416__46__1 or G_KOQ24416__46__1 or G_KOQ30813__46__1 or G_KOQ28825__46__1

9. 3-mercaptopyruvate sulfurtransferase, EC 2.8.1.2
   Hydrogen cyanide + Mercaptopyruvate => Thiocyanate + H+ + Pyruvate  (cytoplasm)
   Genes: G_KOQ21401__46__1

10. Phosphoadenylyl-sulfate reductase (glutaredoxin), EC 1.8.4.8
   Glutaredoxin (reduced) + 3'-Phosphoadenylyl sulfate => 2 H+ + Sulfite + Adenosine 3',5'-bisphosphate + Glutaredoxin (oxidized)  (cytoplasm)
   Genes: (G_KOQ28911__46__1 and G_KOQ18718__46__1) or (G_KOQ21995__46__1 and G_KOQ28911__46__1)

11. Serine O-acetyltransferase, EC 2.3.1.30
   L-Serine + Acetyl-CoA <=> O-Acetyl-L-serine + CoA  (cytoplasm)
   Genes: G_KOQ26658__46__1

12. Alanyl aminopeptidase (cys-gly), EC 3.4.11.2, 3.4.13.18, 3.4.11.23, 3.4.11.1, 3.4.13.-
   Cys Gly + H2O => L-Cysteine + Glycine  (cytoplasm)
   Genes: G_KOQ24662__46__1 or G_KOQ20230__46__1 or G_KOQ21661__46__1 or G_KOQ24020__46__1

13. D-cysteine desulfhydrase, EC 4.4.1.15
   D-Cysteine + H2O => Ammonium + Hydrogen sulfide + Pyruvate  (cytoplasm)
   Genes: G_KOQ27378__46__1

Subsystem: Cysteine Metabolism